Pathway: Streptomycin biosynthesis - Burkholderia sp. MS389
KEGG pathway burm00521
Organism: Burkholderia sp. MS389 (Prokaryotes > Bacteria > Betaproteobacteria > Burkholderia)
Genes are placed on KEGG's reference pathway by orthology. The organism may not use every step.
Only part of this genome's gene assignments is listed here.
Class: Metabolism > Biosynthesis of other secondary metabolites

[dTDP-L-Rha biosynthesis, Glc-1P => dTDP-L-Rha (module M00793, complete in this genome)]
1. D-Glucose 1-phosphate => dTDP-glucose. dTTP + D-Glucose 1-phosphate <=> Diphosphate + dTDP-glucose (R02328, EC 2.7.7.24). Catalysed by glucose-1-phosphate thymidylyltransferase: rfbA (GJG85_04350), rfbA (GJG85_33015).
2. dTDP-glucose => dTDP-4-oxo-6-deoxy-D-glucose. dTDP-glucose <=> dTDP-4-oxo-6-deoxy-D-glucose + H2O (R06513, EC 4.2.1.46). Catalysed by dTDP-glucose 4,6-dehydratase: rfbB (GJG85_04345), rfbB (GJG85_33000).
3. dTDP-4-oxo-6-deoxy-D-glucose <=> dTDP-4-dehydro-beta-L-rhamnose (R06514, EC 5.1.3.13). Catalysed by dTDP-4-dehydrorhamnose 3,5-epimerase: rfbC (GJG85_04355), rfbC (GJG85_33010).
4. dTDP-4-dehydro-beta-L-rhamnose => dTDP-L-rhamnose. dTDP-L-rhamnose + NADP+ <=> dTDP-4-dehydro-beta-L-rhamnose + NADPH + H+ (R02777, EC 1.1.1.133). Catalysed by dTDP-4-dehydrorhamnose reductase: rfbD (GJG85_04360), GJG85_30985, rfbD (GJG85_33005).

[Further reactions]
D-Glucose 1-phosphate <=> D-Glucose 6-phosphate (R08639, EC 5.4.2.2). Catalysed by phosphomannomutase / phosphoglucomutase: GJG85_04475.
1D-myo-Inositol 3-phosphate => myo-Inositol. 1D-myo-Inositol 3-phosphate + H2O <=> myo-Inositol + Orthophosphate (R01187, EC 3.1.3.25). Catalysed by myo-inositol-1(or 4)-monophosphatase: GJG85_11115.
myo-Inositol => 2,4,6/3,5-Pentahydroxycyclohexanone. myo-Inositol + NAD+ <=> 2,4,6/3,5-Pentahydroxycyclohexanone + NADH + H+ (R01183, EC 1.1.1.18). Catalysed by myo-inositol 2-dehydrogenase / D-chiro-inositol 1-dehydrogenase: GJG85_07170, iolG (GJG85_14265), GJG85_29660, iolG (GJG85_29665).
D-Glucose => D-Glucose 6-phosphate. ATP + D-Glucose <=> ADP + D-Glucose 6-phosphate (R00299, EC 2.7.1.2). Catalysed by glucokinase: GJG85_04750.

[Modules complete in this genome]
dTDP-L-Rha biosynthesis, Glc-1P => dTDP-L-Rha (M00793)
